One subsystem of AGORA2 Escherichia coli MS 69 1, a genome-scale metabolic model of Escherichia coli MS 69 1, version 2.01: 26 reactions and 39 genes.

reaction | equation | compartment | EC | gene rule | PMID
aconitase (half-reaction A, Citrate hydro-lyase) | Citrate <-> cis-Aconitate + H2O | cytosol | 4.2.1.3 | HMPREF9534_RS03495 or (HMPREF9534_RS22585 and HMPREF9534_RS22585) | -
aconitase (half-reaction B, Isocitrate hydro-lyase) | cis-Aconitate + H2O <-> Isocitrate | cytosol | 4.2.1.3 | HMPREF9534_RS03495 or (HMPREF9534_RS22585 and HMPREF9534_RS22585) | -
isocitrate dehydrogenase NAD irreversible | Isocitrate + NAD+ -> 2-Oxoglutarate + CO2 + NADH | cytosol | - | - | -
2-oxoglutarate dehydrogenase | 2-Oxoglutarate + H+ + Thiamine diphosphate -> 3-Carboxy-1-hydroxypropyl-ThPP + CO2 | cytosol | 1.2.4.2 | 749531.3.1836_12.peg or 749531.3.1837_11.peg or 749531.3.4496_13.peg | -
3-Carboxy-1-hydroxypropyl-ThPP:lipoamide | 3-Carboxy-1-hydroxypropyl-ThPP + lipoamide <-> S-Succinyldihydrolipoamide + Thiamine diphosphate | cytosol | 1.2.4.2 | 749531.3.1836_12.peg or 749531.3.1837_11.peg or 749531.3.4496_13.peg | -
Isocitrate Dehydrogenase (NADP) | Isocitrate + NADP+ -> 2-Oxoglutarate + CO2 + NADPH | cytosol | 1.1.1.42 | 749531.3.3715_7.peg | -
Isocitrate lyase | Isocitrate -> glyoxylate + Succinate | cytosol | 4.1.3.1 | 749531.3.2265_41.peg | -
succinate dehydrogenase | FAD + Succinate -> FADH2 + Fumarate | cytosol | - | - | -
fumarate reductase | Fumarate + Menaquinol 8 -> Menaquinone 8 + Succinate | cytosol | 1.3.99.1 | 749531.3.3255_24.peg or 749531.3.3256_26.peg | -
Malate dehydrogenase (menaquinone 8 as acceptor) | L-malate + Menaquinone 8 -> Menaquinol 8 + Oxaloacetate | cytosol | 1.1.5.4 | 749531.3.2743_40.peg | -
Malate Dehydrogenase | L-malate + NAD+ <-> H+ + NADH + Oxaloacetate | cytosol | 1.1.1.299, 1.1.1.37 | 749531.3.1753_38.peg or 749531.3.2653_38.peg | -
ITP oxaloacetate carboxy lyase adding ITP phosphoenolpyruvate forming, irreversible | ITP(3-) + Oxaloacetate -> CO2 + IDP(3-) + Phosphoenolpyruvate | cytosol | - | HMPREF9534_RS19890 | -
Oxaloacetate synthase, reversible | Citrate + CoA + H+ <-> Acetyl-CoA + H2O + Oxaloacetate | cytosol | 2.3.3.1, 2.3.3.3, 4.1.3.7 | 749531.3.1845.peg | -
phosphoenolpyruvate carboxykinase | ATP + Oxaloacetate -> ADP + CO2 + Phosphoenolpyruvate | cytosol | 4.1.1.49 | HMPREF9534_RS18735 | -
succinate dehydrogenase (irreversible) (menaquinone8) | Menaquinone 8 + Succinate -> Fumarate + Menaquinol 8 | cytosol | - | 749531.3.1842_33.peg or 749531.3.1843_29.peg | -
fumarate reductase | 2-Demethylmenaquinol 8 + Fumarate -> 2-Demethylmenaquinone 8 + Succinate | cytosol | 1.3.99.1 | 749531.3.3255_24.peg or 749531.3.3256_26.peg | -
succinate dehydrogenase (irreversible) | Ubiquinone-8 + Succinate -> Fumarate + Ubiquinol-8 | cytosol | 1.3.5.2 | 749531.3.1842_33.peg or 749531.3.1843_29.peg | -
fumarate reductase | Fumarate + Ubiquinol-8 -> Ubiquinone-8 + Succinate | cytosol | 1.3.99.1 | - | -
succinyl-CoA synthetase (ADP-forming) | ATP + CoA + Succinate <-> ADP + phosphate + Succinyl-CoA | cytosol | 6.2.1.5 | 749531.3.1834_20.peg or 749531.3.1835_21.peg | -
succinyl-CoA:enzyme N6-(dihydrolipoyl)lysine S-succinyltransferase, irreversible | dihydrolipoamide + Succinyl-CoA -> S-Succinyldihydrolipoamide + CoA | cytosol | - | 749531.3.1836_12.peg or 749531.3.1837_11.peg or 749531.3.4496_13.peg | -
Fumarase | Fumarate + H2O <-> L-malate | cytosol | 4.2.1.2 | 749531.3.1830_37.peg or 749531.3.2385_35.peg or 749531.3.3271_36.peg or 749531.3.4830_36.peg or 749531.3.4851_34.peg | -
(S)-Malate:FAD oxidoreductase, irreversible | FAD + L-malate -> FADH2 + Oxaloacetate | cytosol | - | HMPREF9534_RS11415 or WP_000758076.1 | -
Malate dehydrogenase (ubiquinone 8 as acceptor) | L-malate + Ubiquinone-8 -> Oxaloacetate + Ubiquinol-8 | cytosol | 1.1.5.4 | 749531.3.2743_40.peg | -
malic enzyme (NAD) | L-malate + NAD+ -> CO2 + NADH + Pyruvate | cytosol | 1.1.1.38 | WP_000433469.1 or HMPREF9534_RS09270 | -
Citrate Lyase | Citrate -> Acetate + Oxaloacetate | cytosol | 4.1.3.6 | HMPREF9534_RS05285 or (WP_000192250.1 or HMPREF9534_RS05280) or HMPREF9534_RS05290 | -
succinate dehyrdogenase | FADH2 + Ubiquinone-8 <-> FAD + Ubiquinol-8 | cytosol | 1.3.99.1 | ((WP_000775540.1 or HMPREF9534_RS09090 or HMPREF9534_RS15605) and (HMPREF9534_RS09085 or HMPREF9534_RS15610)) or HMPREF9534_RS15595 or HMPREF9534_RS15600 | -

Genes: 749531.3.1836_12.peg, 749531.3.1837_11.peg, 749531.3.4496_13.peg, HMPREF9534_RS03495, HMPREF9534_RS22585, HMPREF9534_RS05285, WP_000192250.1, HMPREF9534_RS05280, HMPREF9534_RS05290, 749531.3.3255_24.peg, 749531.3.3256_26.peg, 749531.3.1830_37.peg, 749531.3.2385_35.peg, 749531.3.3271_36.peg, 749531.3.4830_36.peg, 749531.3.4851_34.peg, 749531.3.3715_7.peg, 749531.3.2265_41.peg, HMPREF9534_RS11415, WP_000758076.1, 749531.3.1753_38.peg, 749531.3.2653_38.peg, 749531.3.2743_40.peg, WP_000433469.1, HMPREF9534_RS09270, HMPREF9534_RS19890, 749531.3.1845.peg, HMPREF9534_RS18735, WP_000775540.1, HMPREF9534_RS09090, HMPREF9534_RS15605, HMPREF9534_RS09085, HMPREF9534_RS15610, HMPREF9534_RS15595, HMPREF9534_RS15600, 749531.3.1842_33.peg, 749531.3.1843_29.peg, 749531.3.1834_20.peg, 749531.3.1835_21.peg

Subsystem: Citric acid cycle